β-alanine biosynthesis II in an organism or community that the file does not name
Subsystem of Core_model_1_0_0_alpha (Subasree514/Flux_Simulations), a genome-scale metabolic model of an organism or community that the file does not name. It holds 4 reactions.

reaction | equation | compartment | EC | gene rule | PMID
3-HYDROXYPROPIONATE-DEHYDROGENASE-RXN:NIL | 3-HYDROXY-PROPIONATE + NAD -> H+ + MALONATE-S-ALD + NADH | mitochondrion | 1.1.1.59 | - | -
PROPCOASYN-RXN:NIL | NAD + PROPIONYL-COA -> H+ + NADH + ACRYLYL-COA | peroxisome | 1.3.99.3 | - | -
RXN-6383:NIL | 3-HYDROXY-PROPIONYL-COA <-> H2O + 4 H+ + ACRYLYL-COA | peroxisome | 4.2.1.17 | - | -
RXN-6384:NIL | 3-HYDROXY-PROPIONYL-COA + H2O -> 5 H+ + 3-HYDROXY-PROPIONATE + CO-A | peroxisome | 3.1.2.4 | - | -